AGORA2 Escherichia coli P0304777 15: genome-scale metabolic model of Escherichia coli P0304777 15 (version 2.01)
AGORA2 reconstructs the metabolism of human-associated microbes: drafts from KBase/ModelSEED refined with the DEMETER pipeline (Heinken et al. 2023, PMID 36658342).

The model has 3207 reactions, 2613 metabolites and 936 genes. Metabolites by compartment: cytosol 1501, extracellular space 556, periplasm 556.

Subsystems (reactions, genes):
- Transport, periplasmatic: 1150, 0
- Exchange/demand reaction: 578, 107
- Glycerophospholipid metabolism: 190, 28
- Drug metabolism: 185, 4
- Fatty acid synthesis: 127, 12
- Nucleotide interconversion: 77, 48
- Reactions with no subsystem: 38, 12
- Cell wall biosynthesis: 36, 22
- Arginine and proline metabolism: 35, 30
- Glycolysis/gluconeogenesis: 32, 42
- Lipopolysaccharide biosynthesis: 30, 20
- Valine, leucine, and isoleucine metabolism: 29, 29
- Pentose phosphate pathway: 29, 25
- Ubiquinone and other terpenoid-quinone biosynthesis: 28, 18
- Phenylalanine metabolism: 27, 29
- Citric acid cycle: 25, 35
- Pyruvate metabolism: 24, 35
- Folate metabolism: 24, 19
- Pyrimidine synthesis: 23, 17
- Glycine, serine, alanine, and threonine metabolism: 22, 28
- Methionine and cysteine metabolism: 20, 22
- Vitamin B12 metabolism: 20, 11
- Starch and sucrose metabolism: 20, 15
- Fructose and mannose metabolism: 19, 21
- Peptide metabolism: 18, 8
- NAD metabolism: 18, 16
- Biotin metabolism: 17, 9
- Glyoxylate and dicarboxylate metabolism: 17, 25
- Tyrosine metabolism: 16, 17
- Pentose and glucuronate interconversions: 16, 15
- Terpenoid backbone biosynthesis: 16, 9
- Lysine metabolism: 15, 11
- Purine catabolism: 15, 17
- Thiamine metabolism: 14, 14
- Vitamin B2 metabolism: 14, 13
- Vitamin B6 metabolism: 13, 14
- Aminosugar metabolism: 13, 14
- Purine synthesis: 13, 13
- CoA synthesis: 12, 10
- Histidine metabolism: 12, 9
- Pyrimidine catabolism: 12, 7
- Propanoate metabolism: 11, 15
- Glutamate metabolism: 11, 20
- Tryptophan metabolism: 11, 13
- Galactose metabolism: 11, 13
- Fatty acid oxidation: 10, 8
- Alanine and aspartate metabolism: 10, 14
- Butanoate metabolism: 9, 10
- Heme synthesis: 9, 8
- Glutathione metabolism: 8, 13
- Sulfur metabolism: 8, 10
- Urea cycle: 7, 10
- Ascorbate and aldarate metabolism: 6, 4
- Nitrogen metabolism: 6, 3
- Unassigned: 5, 3
- Nucleotide salvage pathway: 4, 4
- Others: 4, 4
- Cholesterol metabolism: 4, 3
- Bile acid metabolism: 3, 0
- Tetrahydrobiopterin metabolism: 3, 2
- Plant polysaccharide degradation: 3, 1
- Inositol phosphate metabolism: 3, 1
- ROS detoxification: 3, 6
- Aminobenzoate degradation: 2, 2
- Beta-alanine metabolism: 2, 2
- Biosynthesis of siderophore group nonribosomal peptides: 2, 2
- Nucleotide sugar metabolism: 2, 3
- tRNA Charging: 2, 2
- Carbon fixation pathways in prokaryotes: 1, 2
- Benzoate degradation: 1, 0
- Transport, extracellular: 1, 0
- Heparan sulfate degradation: 1, 1
- Miscellaneous: 1, 2
- Squalene and cholesterol synthesis: 1, 1
- Oxidative phosphorylation: 1, 1
- Selenoamino acid metabolism: 1, 1
- Naphthalene degradation: 1, 3